Carnobacterium_maltaromaticum_S41_bc36_testmultiplegenomes (TheMEMOLab/SalmonMicrobialGenomeAtlas_SMGA): CoA synthesis
Organism: Carnobacterium maltaromaticum
8 reactions and 5 genes.

1. acyl-carrier protein synthase, EC 2.7.8.7
   apoprotein + Coenzyme A -> acyl carrier protein + proton + adenosine 3,5-bismonophosphate(4-)  (cytosol)
   Genes: Carnobacterium_maltaromaticum_S41_bc36__testmultiplegenomes.RAST.CDS.719

2. Pantothenate Kinase, EC 2.7.1.33
   ATP + (R)-Pantothenate -> D-4-Phosphopantothenate + ADP + proton  (cytosol)
   Genes: Carnobacterium_maltaromaticum_S41_bc36__testmultiplegenomes.RAST.CDS.3277

3. Phosphopantothenate-Cysteine Ligase, EC 6.3.2, 6.3.2.5
   D-4-Phosphopantothenate + ATP + L-cysteine -> N-((R)-4-Phosphopantothenoyl)-L-cysteine + AMP + proton + Diphosphate  (cytosol)
   Genes: Carnobacterium_maltaromaticum_S41_bc36__testmultiplegenomes.RAST.CDS.1679

4. Phosphopantothenoylcysteine Decarboxylase, EC 4.1.1.36
   N-((R)-4-Phosphopantothenoyl)-L-cysteine + proton -> Carbon dioxide + Pantetheine 4-phosphate  (cytosol)
   Genes: Carnobacterium_maltaromaticum_S41_bc36__testmultiplegenomes.RAST.CDS.1679

5. Phosphopantetheine Adenylyltransferase (Ec 2.7.7.3)
   ATP + proton + Pantetheine 4-phosphate -> Dephospho-CoA + Diphosphate  (cytosol)
   Genes: Carnobacterium_maltaromaticum_S41_bc36__testmultiplegenomes.RAST.CDS.1596

6. Dephospho Coenzyme A Kinase, EC 2.7.1.24
   ATP + Dephospho-CoA -> ADP + Coenzyme A + proton  (cytosol)
   Genes: Carnobacterium_maltaromaticum_S41_bc36__testmultiplegenomes.RAST.CDS.1318

7. ATP:Pantothenate 4-Phosphotransferase
   ATP + pantetheine <-> ADP + proton + Pantetheine 4-phosphate  (cytosol)
   Genes: Carnobacterium_maltaromaticum_S41_bc36__testmultiplegenomes.RAST.CDS.3277

8. (R)-4-Phosphopantothenate:L-Cysteine Ligase Ec:6.3.2.5
   D-4-Phosphopantothenate + CTP + L-cysteine -> N-((R)-4-Phosphopantothenoyl)-L-cysteine + CMP + proton + Diphosphate  (cytosol)
   Genes: Carnobacterium_maltaromaticum_S41_bc36__testmultiplegenomes.RAST.CDS.1679

Genes: Carnobacterium_maltaromaticum_S41_bc36__testmultiplegenomes.RAST.CDS.719, Carnobacterium_maltaromaticum_S41_bc36__testmultiplegenomes.RAST.CDS.1318, Carnobacterium_maltaromaticum_S41_bc36__testmultiplegenomes.RAST.CDS.3277, Carnobacterium_maltaromaticum_S41_bc36__testmultiplegenomes.RAST.CDS.1679, Carnobacterium_maltaromaticum_S41_bc36__testmultiplegenomes.RAST.CDS.1596